One subsystem of AGORA2 Streptococcus agalactiae GB00904, a genome-scale metabolic model of Streptococcus agalactiae GB00904, version 2.01: 60 reactions and 33 genes.

- CMP + 2 H+ + Plasmenylethanolamine <=> 1-Alkenyl-2-acylglycerol + CDP-ethanolamine(1-) in the cytosol. R07384, encoded by mraY or SAG0354_RS120860. MetaNetX MNXR17268.
- N-Acetyl-beta-D-mannosaminyl-1,4-N-acetyl-D- glucosaminyldiphosphoundecaprenol + 45 CDPglycerol <=> 45 CMP + 45 H+ + Prenol-45n teichoic acid in the cytosol. CDP-glycerol polyglycerophosphate glycerophosphotransferase, no gene assigned. MetaNetX MNXR28650.
- 45 D-alanine + 45 ATP + Prenol-45n teichoic acid => 45 AMP + 45 H2O + 45 Diphosphate + Prenol-45n teichoic acid-alanine substituted in the cytosol. D-alanine-polyphosphoribitol ligase, encoded by SAG0354_RS117250 and SAG0354_RS117245 and (SAG0354_RS117255 or dltC) and SAG0354_RS117260. MetaNetX MNXR28649.
- Peptidoglycan polymer (n-1 subunits) + Prenol-45n teichoic acid-alanine substituted <=> glycerol teichoic acid (n=45), linked, D-ala substituted + Undecaprenyl phosphate in the cytosol. Teichoic acid D-alanine substituted export, no gene assigned. MetaNetX MNXR28654.
- UDP-N-acetyl-alpha-D-glucosamine(2-) + Undecaprenyl phosphate => UMP + Undecaprenyl diphospho N-acetyl-glucosamine in the cytosol. UDP-N-acetylglucosamine:undecaprenylphosphate N-acetylglucosamine -1-phosphate transferase (EC 2.7.8.33), encoded by SAG0354_RS114755. MetaNetX MNXR81467.
- H2O + 30 UDP-N-acetyl-D-galactosamine(2-) + 30 UDPglucose <=> minor teichoic acid (acetylgalactosamine glucose phosphate, n=30) + 30 UDP + 30 UMP in the cytosol. Minor teichoic acid synthesis (n=30), no gene assigned. MetaNetX MNXR84311.
- UDP-N-acetylmuramoyl-L-alanyl-gamma-D-glutamyl-L-lysyl-D-alanyl-D-alanine + Undecaprenyl phosphate => Undecaprenyl-diphospho-N-acetylmuramoyl-L-alanyl-gamma-D-glutamyl-L-lysyl-D-alanyl-D-alanine + UMP in the cytosol. phospho-N-acetylmuramoyl-pentapeptide-transferase (gamma-glutamate) (EC 2.7.8.13), encoded by mraY or SAG0354_RS120860. MetaNetX MNXR55822.
- Undecaprenyl-diphospho-N-acetylmuramoyl-L-alanyl-gamma-D-glutamyl-L-lysyl-D-alanyl-D-alanine + UDP-N-acetyl-alpha-D-glucosamine(2-) => H+ + Undecaprenyl-diphospho-N-acetylmuramoyl-(N-acetylglucosamine)-L-alanyl-gamma-D-glutamyl-L-lysyl-D-alanyl-D-alanine + UDP in the cytosol. UDP-N-acetylglucosamine-N-acetylmuramyl-(pentapeptide)pyrophosphoryl-undecaprenol N-acetylglucosamine transferase (EC 2.4.1.227), encoded by SAG0354_RS119455 or QOR44_RS02635. MetaNetX MNXR55984.
- ATP + Ammonium + Undecaprenyl-diphospho-N-acetylmuramoyl-(N-acetylglucosamine)-L-alanyl-gamma-D-glutamyl-L-lysyl-D-alanyl-D-alanine => ADP + H+ + phosphate + Undecaprenyl-diphospho-N-acetylmuramoyl-(N-acetylglucosamine)-L-alanyl-D-isoglutaminyl-L-lysyl-D-alanyl-D-alanine in the cytosol. glutamine synthetase (uaaGgla) (EC 6.3.1.2), encoded by SAG0354_RS117380. MetaNetX MNXR83020.
- Undecaprenyl phosphate + UDP-N-acetylmuramoyl-L-alanyl-D-glutamyl-meso-2,6-diaminopimeloyl-D-alanyl-D-alanine => Undecaprenyl-diphospho-N-acetylmuramoyl-L-alanyl-D-glutamyl-meso-2,6-diaminopimeloyl-D-alanyl-D-alanine + UMP in the cytosol. phospho-N-acetylmuramoyl-pentapeptide-transferase (meso-2,6-diaminopimelate) (EC 2.7.8.13), encoded by mraY or SAG0354_RS120860. MetaNetX MNXR4101.
- UDP-N-acetyl-alpha-D-glucosamine(2-) + Undecaprenyl-diphospho-N-acetylmuramoyl-L-alanyl-D-glutamyl-meso-2,6-diaminopimeloyl-D-alanyl-D-alanine => H+ + Undecaprenyl-diphospho-N-acetylmuramoyl-(N-acetylglucosamine)-L-ala-D-glu-meso-2,6-diaminopimeloyl-D-ala-D-ala + UDP in the cytosol. UDP-N-acetylglucosamine-N-acetylmuramyl-(pentapeptide)pyrophosphoryl-undecaprenol N-acetylglucosamine transferase (EC 2.4.1.227), encoded by QOR44_RS02635 or SAG0354_RS119455. MetaNetX MNXR55985.
- ATP + Ammonium + Undecaprenyl-diphospho-N-acetylmuramoyl-(N-acetylglucosamine)-L-ala-D-glu-meso-2,6-diaminopimeloyl-D-ala-D-ala => ADP + H+ + phosphate + Undecaprenyl-diphospho-N-acetylmuramoyl-(N-acetylglucosamine)-L-alanyl-D-glutaminyl-meso-2,6-diaminopimeloyl-D-alanyl-D-alanine in the cytosol. glutamine synthetase (uaagmda) (EC 6.3.1.2), encoded by SAG0354_RS117380. MetaNetX MNXR83021.
- Peptidoglycan polymer (n-1 subunits) + H+ + Undecaprenyl-diphospho-N-acetylmuramoyl-(N-acetylglucosamine)-L-ala-D-glu-meso-2,6-diaminopimeloyl-D-ala-D-ala => Peptidoglycan polymer (n subunits) + CO2 + Undecaprenyl diphosphate in the cytosol. Peptidoglycan subunit synthesis, encoded by SAG0354_RS120810 or SAG0354_RS119795 or SAG0354_RS121515. MetaNetX MNXR67415.
- H2O + Undecaprenyl diphosphate => H+ + phosphate + Undecaprenyl phosphate in the cytosol. undecaprenyl-diphosphatase (EC 3.6.1.27), encoded by WP_000905327.1 or SAG0354_RS114745. MetaNetX MNXR55989.
- Peptidoglycan polymer (n-1 subunits) + Prenol-45n teichoic acid-glucose substituted <=> glycerol teichoic acid (n=45), linked, glucose substituted + Undecaprenyl phosphate in the cytosol. Teichoic acid glucose substituted export, no gene assigned. MetaNetX MNXR28653.
- Peptidoglycan polymer (n-1 subunits) + Prenol-45n teichoic acid <=> glycerol teichoic acid (n=45), linked, unsubstituted + Undecaprenyl phosphate in the cytosol. Teichoic acid unsubstituted export, no gene assigned. MetaNetX MNXR28652.
- Prenol-45n teichoic acid + 45 UDPglucose <=> 45 H+ + Prenol-45n teichoic acid-glucose substituted + 45 UDP in the cytosol. Polyglycerol-phosphate alpha-glucosyltransferase, no gene assigned. MetaNetX MNXR80491.
- Ethanolamine => Acetaldehyde + Ammonium in the cytosol. Ethanolamine ammonia-lyase (EC 4.3.1.7), encoded by SAG0354_RS115360 or WP_000572887.1. Rhea 15316; KEGG R00749; MetaNetX MNXR97968.
- Acetyl-CoA + D-Glucosamine 1-phosphate => N-Acetyl-D-glucosamine 1-phosphate + CoA + H+ in the cytosol. glucosamine-1-phosphate N-acetyltransferase (EC 2.3.1.157), encoded by 1154945.3.1129_5_4.peg. MetaNetX MNXR2417.
- ATP + Ammonium + Undecaprenyl-diphospho-N-acetylmuramoyl-(N-acetylglucosamine)-L-alanyl-D-glutamyl-L-lysyl-D-alanyl-D-alanine => ADP + H+ + phosphate + Undecaprenyl-diphospho-N-acetylmuramoyl-(N-acetylglucosamine)-L-alanyl-D-glutaminyl-L-lysyl-D-alanyl-D-alanine in the cytosol. glutamine synthetase (uaaAgld) (EC 6.3.1.2), encoded by SAG0354_RS117380. MetaNetX MNXR83019.
- Glycerol 3-phosphate + fa6coa,Iso-C16:0 CoA Isohexadecanoyl-CoA <=> 1-hexadecanoyl-sn-glycerol 3-phosphate + CoA in the cytosol. Hexadecanoyl(palmitoyl)-glycerol-3-phosphate O-acyltransferase, encoded by WP_001021323.1 or (SAG0354_RS116675 and SAG0354_RS115485). MetaNetX MNXR80496.
- 1,2-Diisoheptadecanoyl-sn-glycerol + UDPglucose <=> H+ + Monoglucosyl-1,2 diisoheptadecanoylglycerol + UDP in the cytosol. isoheptadecanoyl-UDP-glucosyltransferase (monoglucosyl), no gene assigned. MetaNetX MNXR80528.
- Monoglucosyl-1,2 diisoheptadecanoylglycerol + UDPglucose <=> Diglucosyl-1,2 diisoheptadecanoylglycerol + H+ + UDP in the cytosol. isoheptadecanoyl-UDP-glucosyltransferase (diglucosyl), no gene assigned. MetaNetX MNXR80519.
- 24 CDPglycerol + Diglucosyl-1,2 diisoheptadecanoylglycerol <=> 24 CMP + 24 H+ + Isoheptadecanoyllipoteichoic acid (n=24), linked, unsubstituted in the cytosol. isoheptadecanoyl-lipoteichoic acid synthesis (n=24), linked, unsubstituted (EC 2.7.8.12), no gene assigned. MetaNetX MNXR28749.
- Isoheptadecanoyllipoteichoic acid (n=24), linked, unsubstituted + 24 UDPglucose <=> 24 H+ + Isoheptadecanoyllipoteichoic acid (n=24), linked, glucose substituted + 24 UDP in the cytosol. Isoheptadecanoyl-lipoteichoic acid synthesis n=24 linked glucose substituted, no gene assigned. MetaNetX MNXR80537.
- 24 D-alanine + 24 ATP + Isoheptadecanoyllipoteichoic acid (n=24), linked, unsubstituted => 24 AMP + 24 H2O + Isoheptadecanoyllipoteichoic acid (n=24), linked, D-alanine substituted + 24 Diphosphate in the cytosol. Isoheptadecanoyl-lipoteichoic acid synthesis n=24 unlinked D-alanine substituted, encoded by SAG0354_RS117260. MetaNetX MNXR28776.
- Isoheptadecanoyllipoteichoic acid (n=24), linked, unsubstituted + 24 UDP-N-acetyl-alpha-D-glucosamine(2-) <=> 24 H+ + Isoheptadecanoyllipoteichoic acid (n=24), linked, N-acetyl-D-glucosamine + 24 UDP in the cytosol. isoheptadecanoyl-lipoteichoic acid synthesis (n=24), linked, N-acetylglucosamine substituted (EC 2.7.8.-), encoded by SAG0354_RS114755. MetaNetX MNXR67457.
- D-Glucosamine 1-phosphate <=> D-Glucosamine 6-phosphate in the cytosol. phosphoglucosamine mutase (EC 5.4.2.10), encoded by 1154945.3.2110_3.peg. MetaNetX MNXR4183.
- Glycerol 3-phosphate + Stearoyl-CoA (n-C18:0CoA) => 1-octadecanoyl-sn-glycerol 3-phosphate + CoA in the cytosol. Stearoyl-glycerol-3-phosphate O-acyltransferase, encoded by WP_001021323.1 or (SAG0354_RS115485 and SAG0354_RS116675). MetaNetX MNXR92341.
- 1,2-Diacyl-sn-glycerol (dioctadecanoyl, n-C18:0) + UDPglucose => H+ + Monoglucosyl-1,2 distearoylglycerol + UDP in the cytosol. Stearoyl-UDP-glucosyltransferase monoglucosyl, no gene assigned. MetaNetX MNXR94335.
- Monoglucosyl-1,2 distearoylglycerol + UDPglucose => Diglucosyl-1,2 distearoylglycerol + H+ + UDP in the cytosol. Stearoyl-UDP-glucosyltransferase diglucosyl, no gene assigned. MetaNetX MNXR80518.
- 24 CDPglycerol + Diglucosyl-1,2 distearoylglycerol <=> 24 CMP + 24 H+ + Stearoyllipoteichoic acid (n=24), linked, unsubstituted in the cytosol. stearoyl-lipoteichoic acid synthesis (n=24), linked, unsubstituted (EC 2.7.8.12), no gene assigned. MetaNetX MNXR28748.
- Stearoyllipoteichoic acid (n=24), linked, unsubstituted + 24 UDPglucose <=> 24 H+ + Stearoyllipoteichoic acid (n=24), linked, glucose substituted + 24 UDP in the cytosol. Stearoyl-lipoteichoic acsd synthesis n=24 linked glucose substituted, no gene assigned. MetaNetX MNXR80536.
- 24 D-alanine + 24 ATP + Stearoyllipoteichoic acid (n=24), linked, unsubstituted => 24 AMP + 24 H2O + 24 Diphosphate + Stearoyllipoteichoic acid (n=24), linked, D-alanine substituted in the cytosol. Stearoyl-lipoteichoic acid synthesis n=24 unlinked D-alanine substituted, encoded by SAG0354_RS117260. MetaNetX MNXR28775.
- Stearoyllipoteichoic acid (n=24), linked, unsubstituted + 24 UDP-N-acetyl-alpha-D-glucosamine(2-) <=> 24 H+ + Stearoyllipoteichoic acid (n=24), linked, N-acetyl-D-glucosamine + 24 UDP in the cytosol. stearoyl-lipoteichoic acid synthesis (n=24), linked, N-acetylglucosamine substituted (EC 2.7.8.-), encoded by SAG0354_RS114755. MetaNetX MNXR67456.
- Glycerol 3-phosphate + Tetradecanoyl-CoA (n-C14:0CoA) <=> 1-tetradecanoyl-sn-glycerol 3-phosphate + CoA in the cytosol. Tetradecanoyl-CoA(myristoyl)-glycerol-3-phosphate O-acyltransferase, encoded by WP_001021323.1 or (SAG0354_RS115485 and SAG0354_RS116675). MetaNetX MNXR28660.
- dTDP-4-dehydro-6-deoxy-alpha-D-glucose(2-) => dTDP-4-dehydro-6-deoxy-L-mannose(2-) in the cytosol. DTDP-4-Dehydrorhamnose 3, 5-Epimerase (EC 5.1.3.13), encoded by SAG0354_RS121800 or WP_000139165.1. MetaNetX MNXR74752.
- 24 CDPglycerol + Diglucosyl-1,2 dianteisoheptadecanoylglycerol <=> Anteisoheptadecanoyllipoteichoic acid (n=24), linked, unsubstituted + 24 CMP + 24 H+ in the cytosol. anteisoheptadecanoyl-lipoteichoic acid synthesis (n=24), linked, unsubstituted (EC 2.7.8.12), no gene assigned. MetaNetX MNXR28750.
- Anteisoheptadecanoyllipoteichoic acid (n=24), linked, unsubstituted + 24 UDPglucose <=> Anteisoheptadecanoyllipoteichoic acid (n=24), linked, glucose substituted + 24 H+ + 24 UDP in the cytosol. Anteisoheptadecanoyl-lipoteichoic acid synthesis n=24 linked glucose substituted, no gene assigned. MetaNetX MNXR80538.
- Anteisoheptadecanoyllipoteichoic acid (n=24), linked, unsubstituted + 24 D-alanine + 24 ATP => Anteisoheptadecanoyllipoteichoic acid (n=24), linked, D-alanine substituted + 24 AMP + 24 H2O + 24 Diphosphate in the cytosol. Anteisoheptadecanoyl-lipoteichoic acid synthesis n=24 unlinked D-alanine substituted, encoded by SAG0354_RS117260. MetaNetX MNXR28777.
- Anteisoheptadecanoyllipoteichoic acid (n=24), linked, unsubstituted + 24 UDP-N-acetyl-alpha-D-glucosamine(2-) <=> Anteisoheptadecanoyllipoteichoic acid (n=24), linked, N-acetyl-D-glucosamine + 24 H+ + 24 UDP in the cytosol. anteisoheptadecanoyl-lipoteichoic acid synthesis (n=24), linked, N-acetylglucosamine substituted (EC 2.7.8.-), encoded by SAG0354_RS114755. MetaNetX MNXR67458.
- 24 D-alanine + 24 ATP + Myristoyllipoteichoic acid (n=24), linked, unsubstituted => 24 AMP + 24 H2O + Myristoyllipoteichoic acid (n=24), linked, D-alanine substituted + 24 Diphosphate in the cytosol. Myristoyl-lipoteichoic acid synthesis n=24 unlinked D-alanine substituted, encoded by SAG0354_RS117260. MetaNetX MNXR94336.
- 24 D-alanine + 24 ATP + Palmitoyllipoteichoic acid (n=24), linked, unsubstituted => 24 AMP + 24 H2O + Palmitoyllipoteichoic acid (n=24), linked, D-alanine substituted + 24 Diphosphate in the cytosol. Palmitoyl-lipoteichoic acid synthesis n=24 unlinked D-alanine substituted, encoded by SAG0354_RS117260. MetaNetX MNXR28773.
- Anteisopentadecanoyllipoteichoic acid (n=24), linked, unsubstituted + 24 D-alanine + 24 ATP => Anteisopentadecanoyllipoteichoic acid (n=24), linked, D-alanine substituted + 24 AMP + 24 H2O + 24 Diphosphate in the cytosol. Anteisopentadecanoyl-lipoteichoic acid synthesis n=24 unlinked D-alanine substituted, encoded by SAG0354_RS117260. MetaNetX MNXR80543.
- 24 D-alanine + 24 ATP + Isotetradecanoyllipoteichoic acid (n=24), linked, unsubstituted => 24 AMP + 24 H2O + Isotetradecanoyllipoteichoic acid (n=24), linked, D-alanine substituted + 24 Diphosphate in the cytosol. Isotetradecanoyl-lipoteichoic acid synthesis n=24 unlinked D-alanine substituted, encoded by SAG0354_RS117260. MetaNetX MNXR28778.
- 24 D-alanine + 24 ATP + Isopentadecanoyllipoteichoic acid (n=24), linked, unsubstituted => 24 AMP + 24 H2O + Isopentadecanoyllipoteichoic acid (n=24), linked, D-alanine substituted + 24 Diphosphate in the cytosol. Isopentadecanoyl-lipoteichoic acid synthesis n=24 unlinked D-alanine substituted, encoded by SAG0354_RS117260. MetaNetX MNXR28779.
- 24 D-alanine + 24 ATP + Isohexadecanoyllipoteichoic acid (n=24), linked, unsubstituted => 24 AMP + 24 H2O + Isohexadecanoyllipoteichoic acid (n=24), linked, D-alanine substituted + 24 Diphosphate in the cytosol. Isohexadecanoyl-lipoteichoic acid synthesis n=24 unlinked D-alanine substituted, encoded by SAG0354_RS117260. MetaNetX MNXR28781.
- Myristoyllipoteichoic acid (n=24), linked, unsubstituted + 24 UDP-N-acetyl-alpha-D-glucosamine(2-) <=> 24 H+ + Myristoyllipoteichoic acid (n=24), linked, N-acetyl-D-glucosamine + 24 UDP in the cytosol. myristoyl-lipoteichoic acid synthesis (n=24), linked, N-acetylglucosamine substituted (EC 2.7.8.-), encoded by SAG0354_RS114755. MetaNetX MNXR67455.
- Palmitoyllipoteichoic acid (n=24), linked, unsubstituted + 24 UDP-N-acetyl-alpha-D-glucosamine(2-) <=> 24 H+ + Palmitoyllipoteichoic acid (n=24), linked, N-acetyl-D-glucosamine + 24 UDP in the cytosol. palmitoyl-lipoteichoic acid synthesis (n=24), linked, N-acetylglucosamine substituted (EC 2.7.8.-), encoded by SAG0354_RS114755. MetaNetX MNXR67454.
- Anteisopentadecanoyllipoteichoic acid (n=24), linked, unsubstituted + 24 UDP-N-acetyl-alpha-D-glucosamine(2-) <=> Anteisopentadecanoyllipoteichoic acid (n=24), linked, N-acetyl-D-glucosamine + 24 H+ + 24 UDP in the cytosol. anteisopentadecanoyl-lipoteichoic acid synthesis (n=24), linked, N-acetylglucosamine substituted (EC 2.7.8.-), encoded by SAG0354_RS114755. MetaNetX MNXR67461.
- Isotetradecanoyllipoteichoic acid (n=24), linked, unsubstituted + 24 UDP-N-acetyl-alpha-D-glucosamine(2-) <=> 24 H+ + Isotetradecanoyllipoteichoic acid (n=24), linked, N-acetyl-D-glucosamine + 24 UDP in the cytosol. isotetradecanoyl-lipoteichoic acid synthesis (n=24), linked, N-acetylglucosamine substituted (EC 2.7.8.-), encoded by SAG0354_RS114755. MetaNetX MNXR67459.
- Isopentadecanoyllipoteichoic acid (n=24), linked, unsubstituted + 24 UDP-N-acetyl-alpha-D-glucosamine(2-) <=> 24 H+ + Isopentadecanoyllipoteichoic acid (n=24), linked, N-acetyl-D-glucosamine + 24 UDP in the cytosol. isopentadecanoyl-lipoteichoic acid synthesis (n=24), linked, N-acetylglucosamine substituted (EC 2.7.8.-), encoded by SAG0354_RS114755. MetaNetX MNXR67460.
- Isohexadecanoyllipoteichoic acid (n=24), linked, unsubstituted + 24 UDP-N-acetyl-alpha-D-glucosamine(2-) <=> 24 H+ + Isohexadecanoyllipoteichoic acid (n=24), linked, N-acetyl-D-glucosamine + 24 UDP in the cytosol. isohexadecanoyl-lipoteichoic acid synthesis (n=24), linked, N-acetylglucosamine substituted (EC 2.7.8.-), encoded by SAG0354_RS114755. MetaNetX MNXR67462.
- H+ + NADPH + UDP-N-acetyl-3-O-(1-carboxyvinyl)-D-glucosamine => NADP+ + UDP-N-acetylmuramate in the cytosol. UDP-N-acetylenolpyruvoylglucosamine reductase (EC 1.1.1.158), encoded by SAG0354_RS121215 or murB. MetaNetX MNXR55988.
- L-alanine + ATP + UDP-N-acetylmuramate => ADP + H+ + phosphate + UDP-N-acetylmuramoyl-L-alanine in the cytosol. UDP-N-acetylmuramoyl-L-alanine synthetase (EC 6.3.2.8), encoded by SAG0354_RS118050. MetaNetX MNXR55986.
- ATP + D-Glutamate + UDP-N-acetylmuramoyl-L-alanine => ADP + H+ + phosphate + UDP-N-acetylmuramoyl-L-alanyl-D-glutamate in the cytosol. UDP-N-acetylmuramoyl-L-alanyl-D-glutamate synthetase (EC 6.3.2.9), encoded by SAG0354_RS119460 or murD. MetaNetX MNXR5205.
- ATP + L-lysine + UDP-N-acetylmuramoyl-L-alanyl-D-glutamate <=> ADP + H+ + phosphate + UDP-N-acetylmuramoyl-L-alanyl-alpha-D-glutamyl-L-lysine in the cytosol. UDP-N-acetylmuramoyl-L-alanyl-D-glutamate:L-lysine ligase, encoded by SAG0354_RS114980 or QOR44_RS02240.
- meso-2,6-Diaminoheptanedioate + ATP + UDP-N-acetylmuramoyl-L-alanyl-D-glutamate => ADP + H+ + phosphate + UDP-N-acetylmuramoyl-L-alanyl-D-gamma-glutamyl-meso-2,6-diaminopimelate in the cytosol. UDP-N-acetylmuramoyl-L-alanyl-D-glutamyl-meso-2,6-diaminopimelate synthetase (EC 6.3.2.13), no gene assigned. MetaNetX MNXR5186.
- D-Alanyl-D-alanine + ATP + UDP-N-acetylmuramoyl-L-alanyl-D-gamma-glutamyl-meso-2,6-diaminopimelate => ADP + H+ + phosphate + UDP-N-acetylmuramoyl-L-alanyl-D-glutamyl-meso-2,6-diaminopimeloyl-D-alanyl-D-alanine in the cytosol. UDP-N-acetylmuramoyl-L-alanyl-D-glutamyl-meso-2,6-diaminopimeloyl-D-alanyl-D-alanine synthetase (EC 6.3.2.15), no gene assigned. MetaNetX MNXR5251.
- Farnesyl diphosphate + 8 Isopentenyl diphosphate => 8 Diphosphate + Undecaprenyl diphosphate in the cytosol. Undecaprenyl diphosphate synthase (EC 2.5.1.31), encoded by SAG0354_RS118580. MetaNetX MNXR55990.

Subsystem: Cell wall biosynthesis